AGORA2 uncultured Ruminococcus sp ERR1022393: Glutamate metabolism
Organism: uncultured Ruminococcus sp ERR1022393
7 reactions and 21 genes.

- 2-Oxoglutarate + D-alanine <=> D-Glutamate + Pyruvate in the cytosol. D-alanine transaminase (EC 2.6.1.21), encoded by uncultured_Ruminococcus_sp_ERR1022393.RAST.CDS.3568. MetaNetX MNXR629.
- D-Glutamate <=> L-glutamate in the cytosol. glutamate racemase (EC 5.1.1.3), encoded by uncultured_Ruminococcus_sp_ERR1022393.RAST.CDS.5300 or uncultured_Ruminococcus_sp_ERR1022393.RAST.CDS.1194. MetaNetX MNXR31606.
- 2-Oxoglutarate + L-alanine <=> L-glutamate + Pyruvate in the cytosol. L-Alanine Transaminase (EC 2.6.1.2), encoded by uncultured_Ruminococcus_sp_ERR1022393.RAST.CDS.1214. Rhea 19456; KEGG R00258; MetaNetX MNXR95698.
- ATP + L-glutamate + Ammonium => ADP + L-glutamine + H+ + phosphate in the cytosol. Glutamine Synthetase (EC 6.3.1.2), encoded by (uncultured_Ruminococcus_sp_ERR1022393.RAST.CDS.3058 or uncultured_Ruminococcus_sp_ERR1022393.RAST.CDS.4268) or (uncultured_Ruminococcus_sp_ERR1022393.RAST.CDS.4262 or uncultured_Ruminococcus_sp_ERR1022393.RAST.CDS.2577 or uncultured_Ruminococcus_sp_ERR1022393.RAST.CDS.3262). Rhea 16172; KEGG R00253; MetaNetX MNXR100024.
- L-glutamine + H2O => L-glutamate + Ammonium in the cytosol. glutaminase (EC 1.4.1.13, 1.4.7.1, 3.5.1.2, 3.5.1.38, 4.3.3.6, 6.3.4.2, 6.3.5.2, 6.3.5.4, 6.3.5.5), encoded by (uncultured_Ruminococcus_sp_ERR1022393.RAST.CDS.2579 or uncultured_Ruminococcus_sp_ERR1022393.RAST.CDS.5922) or (uncultured_Ruminococcus_sp_ERR1022393.RAST.CDS.3263 or uncultured_Ruminococcus_sp_ERR1022393.RAST.CDS.2445) or (uncultured_Ruminococcus_sp_ERR1022393.RAST.CDS.2580 or uncultured_Ruminococcus_sp_ERR1022393.RAST.CDS.5921). Rhea 15892; KEGG R00256; MetaNetX MNXR100030.
- L-glutamate + H2O + NADP+ <=> 2-Oxoglutarate + H+ + NADPH + Ammonium in the cytosol. glutamate dehydrogenase (NADP) (EC 1.4.1.4), encoded by (uncultured_Ruminococcus_sp_ERR1022393.RAST.CDS.3006 or uncultured_Ruminococcus_sp_ERR1022393.RAST.CDS.2575) or (uncultured_Ruminococcus_sp_ERR1022393.RAST.CDS.316 or uncultured_Ruminococcus_sp_ERR1022393.RAST.CDS.4264 or uncultured_Ruminococcus_sp_ERR1022393.RAST.CDS.2958) or uncultured_Ruminococcus_sp_ERR1022393.RAST.CDS.317. MetaNetX MNXR82980.
- 2 L-glutamate + NADP+ <=> 2-Oxoglutarate + L-glutamine + H+ + NADPH in the cytosol. L-Glutamate:NADP+ oxidoreductase (transaminating) (EC 1.4.1.13), encoded by (uncultured_Ruminococcus_sp_ERR1022393.RAST.CDS.4264 or uncultured_Ruminococcus_sp_ERR1022393.RAST.CDS.2958 or uncultured_Ruminococcus_sp_ERR1022393.RAST.CDS.316) and uncultured_Ruminococcus_sp_ERR1022393.RAST.CDS.317. MetaNetX MNXR31609.

Genes: uncultured_Ruminococcus_sp_ERR1022393.RAST.CDS.3568, uncultured_Ruminococcus_sp_ERR1022393.RAST.CDS.1214, uncultured_Ruminococcus_sp_ERR1022393.RAST.CDS.3058, uncultured_Ruminococcus_sp_ERR1022393.RAST.CDS.4268, uncultured_Ruminococcus_sp_ERR1022393.RAST.CDS.4262, uncultured_Ruminococcus_sp_ERR1022393.RAST.CDS.2577, uncultured_Ruminococcus_sp_ERR1022393.RAST.CDS.3262, uncultured_Ruminococcus_sp_ERR1022393.RAST.CDS.3006, uncultured_Ruminococcus_sp_ERR1022393.RAST.CDS.2575, uncultured_Ruminococcus_sp_ERR1022393.RAST.CDS.316, uncultured_Ruminococcus_sp_ERR1022393.RAST.CDS.4264, uncultured_Ruminococcus_sp_ERR1022393.RAST.CDS.2958, uncultured_Ruminococcus_sp_ERR1022393.RAST.CDS.317, uncultured_Ruminococcus_sp_ERR1022393.RAST.CDS.2579, uncultured_Ruminococcus_sp_ERR1022393.RAST.CDS.5922, uncultured_Ruminococcus_sp_ERR1022393.RAST.CDS.3263, uncultured_Ruminococcus_sp_ERR1022393.RAST.CDS.2445, uncultured_Ruminococcus_sp_ERR1022393.RAST.CDS.2580, uncultured_Ruminococcus_sp_ERR1022393.RAST.CDS.5921, uncultured_Ruminococcus_sp_ERR1022393.RAST.CDS.5300, uncultured_Ruminococcus_sp_ERR1022393.RAST.CDS.1194